Glycine, serine, alanine, and threonine metabolism in Limosilactobacillus frumenti
Subsystem of Limosilactobacillus_frumenti_MAG_01_testmultiplegenomes (TheMEMOLab/SalmonMicrobialGenomeAtlas_SMGA), a genome-scale metabolic model of Limosilactobacillus frumenti. It holds 9 reactions and 12 genes.

1. choline dehydrogenase (CHOLD), EC 1.1.1, 1.1.1.1
   Choline + NAD+ => betaine aldehyde + H+ + NADH  (cytosol)
   Genes: Limosilactobacillus_frumenti_MAG_01__testmultiplegenomes.RAST.CDS.886 or Limosilactobacillus_frumenti_MAG_01__testmultiplegenomes.RAST.CDS.617 or Limosilactobacillus_frumenti_MAG_01__testmultiplegenomes.RAST.CDS.741 or Limosilactobacillus_frumenti_MAG_01__testmultiplegenomes.RAST.CDS.757 or Limosilactobacillus_frumenti_MAG_01__testmultiplegenomes.RAST.CDS.813

2. glycine cleavage complex (GCCb), EC 2.1.2.10
   S-Aminomethyldihydrolipoylprotein + 5,6,7,8-Tetrahydrofolate => Dihydrolipolprotein + 5,10-Methylenetetrahydrofolate + Ammonium  (cytosol)
   Genes: Limosilactobacillus_frumenti_MAG_01__testmultiplegenomes.RAST.CDS.1131

3. Glycine Hydroxymethyltransferase, Reversible (GHMT2r), EC 2.1.2.1
   L-serine + 5,6,7,8-Tetrahydrofolate <=> Glycine + H2O + 5,10-Methylenetetrahydrofolate  (cytosol)

4. glycerate dehydrogenase (GLYD)
   H+ + 3-hydroxypyruvate + NADH <=> D-glycerate + NAD+  (cytosol)
   Genes: Limosilactobacillus_frumenti_MAG_01__testmultiplegenomes.RAST.CDS.627

5. Glycerate dehydrogenase (NADP) (GLYDy)
   H+ + 3-hydroxypyruvate + NADPH <=> D-glycerate + NADP+  (cytosol)
   Genes: Limosilactobacillus_frumenti_MAG_01__testmultiplegenomes.RAST.CDS.627

6. homoserine dehydrogenase (NADH) (HSDx)
   L-homoserine + NAD+ <=> L-Aspartate 4-semialdehyde + H+ + NADH  (cytosol)
   Genes: Limosilactobacillus_frumenti_MAG_01__testmultiplegenomes.RAST.CDS.710

7. aspartate-semialdehyde dehydrogenase (ASAD), EC 1.2.1.11
   L-Aspartate 4-semialdehyde + NADP+ + phosphate <=> 4-Phospho-L-aspartate + H+ + NADPH  (cytosol)
   Genes: Limosilactobacillus_frumenti_MAG_01__testmultiplegenomes.RAST.CDS.162

8. homoserine dehydrogenase (NADPH) (HSDy), EC 1.1.1.3
   L-homoserine + NADP+ <=> L-Aspartate 4-semialdehyde + H+ + NADPH  (cytosol)
   Genes: Limosilactobacillus_frumenti_MAG_01__testmultiplegenomes.RAST.CDS.710

9. 3-Phospho-D-glycerateNAD+ 2-oxidoreductase (PGCDr)
   3-Phospho-D-glycerate + NAD+ <=> 3-phosphonatooxypyruvate(3-) + H+ + NADH  (cytosol)
   Genes: Limosilactobacillus_frumenti_MAG_01__testmultiplegenomes.RAST.CDS.109 or Limosilactobacillus_frumenti_MAG_01__testmultiplegenomes.RAST.CDS.110 or Limosilactobacillus_frumenti_MAG_01__testmultiplegenomes.RAST.CDS.1252

Genes: Limosilactobacillus_frumenti_MAG_01__testmultiplegenomes.RAST.CDS.162, Limosilactobacillus_frumenti_MAG_01__testmultiplegenomes.RAST.CDS.886, Limosilactobacillus_frumenti_MAG_01__testmultiplegenomes.RAST.CDS.617, Limosilactobacillus_frumenti_MAG_01__testmultiplegenomes.RAST.CDS.741, Limosilactobacillus_frumenti_MAG_01__testmultiplegenomes.RAST.CDS.757, Limosilactobacillus_frumenti_MAG_01__testmultiplegenomes.RAST.CDS.813, Limosilactobacillus_frumenti_MAG_01__testmultiplegenomes.RAST.CDS.1131, Limosilactobacillus_frumenti_MAG_01__testmultiplegenomes.RAST.CDS.627, Limosilactobacillus_frumenti_MAG_01__testmultiplegenomes.RAST.CDS.710, Limosilactobacillus_frumenti_MAG_01__testmultiplegenomes.RAST.CDS.109, Limosilactobacillus_frumenti_MAG_01__testmultiplegenomes.RAST.CDS.110, Limosilactobacillus_frumenti_MAG_01__testmultiplegenomes.RAST.CDS.1252